One subsystem of SRR9206235.asm1 (Gibbons-Lab/2021_microbiome_course_data), a genome-scale metabolic model of an organism or community that the file does not name: 3 reactions and 2 genes.
The model file names no subsystems; reactions are grouped by the subsystem or pathway that their identifiers have in BiGG, VMH, KEGG or MetaCyc, so a group may be only a fragment of its pathway.

1. L-aspartate oxidase, EC 1.4.1.21
   L-Aspartate + NAD+ → 2 H+ + Iminoaspartate + NADH  (cytosol)
   Genes: k141_21_15

2. L-aspartate oxidase, EC 1.4.1.21
   L-Aspartate + NADP+ → 2 H+ + Iminoaspartate + NADPH  (cytosol)
   Genes: k141_21_15

3. NAPRTase (rev), EC 2.4.2.11
   H+ + Nicotinate + 5-Phospho-alpha-D-ribose 1-diphosphate ⇌ Nicotinate D-ribonucleotide + Diphosphate  (cytosol)
   Genes: k141_84_67

Subsystem: Nicotinate and nicotinamide metabolism